GCF_902166045.1 (pascalaldo/bigg_models_data): Transport of unknown mechanism
Organism: an organism or community that the file does not name
5 reactions.
The model file names no subsystems; reactions are grouped by the subsystem or pathway that their identifiers have in BiGG, VMH, KEGG or MetaCyc, so a group may be only a fragment of its pathway.

reaction | equation | compartment | EC | gene rule | PMID
DH23t | 2,3-Dihydroxybenzoate [cytosol] + H+ [cytosol] → 2,3-dihydroxybenzoate [extracellular space] | several | - | - | -
Boundary reactions, cytosol, both ways: Biotin.
Boundary reactions, extracellular space, leaves the system: Hydroxylamine.
Boundary reactions, extracellular space, both ways: Thiamin; Trimethylamine.